A KEGG organism pathway
Organism: Pseudomonas aeruginosa YL84 (Prokaryotes > Bacteria > other Gammaproteobacteria > Pseudomonas)
Derived from the reference map by orthology, which does not show that the pathway is active here.

[Interactions and regulation (reference wiring, genes placed by orthology)]
* C18G peptide activates AI22_13960 [phoQ].
* AI22_13960 [phoQ] activates AI22_13955 [phoP].
* AI22_13955 [phoP] induces expression of AI22_26245 [arnB], AI22_26250 [arnC], AI22_26255 [arnA], AI22_26260 [arnD], AI22_26265 [arnT], AI22_26270 [arnE] and AI22_26275 [arnF].
* Polymyxin B (INN)/Colistin (INN) activates AI22_17015 [parS].
* AI22_17015 [parS] activates AI22_17020 [parR].
* AI22_17020 [parR] induces expression of AI22_26245 [arnB], AI22_26250 [arnC], AI22_26255 [arnA], AI22_26260 [arnD], AI22_26265 [arnT], AI22_26270 [arnE] and AI22_26275 [arnF].
* AI22_27120 [lasB] inhibits LL-37.
* AI22_14295 [prtC] inhibits LL-37.
* AI22_24525 [cpxR] induces expression of AI22_07150 [amiABC]/AI22_04100 [amiABC], AI22_11330 [degP], AI22_04350 [dsbA] and AI22_24640 [PPIA].
* AI22_10290 [acrA]/AI22_01745 [acrA] binds AI22_10285 [acrB]/AI22_01740 [acrB].
* The complex of AI22_10290 [acrA]/AI22_01745 [acrA] + AI22_10285 [acrB]/AI22_01740 [acrB] binds AI22_07015 [tolC]/AI22_29515 [tolC]/AI22_09155 [tolC].
* AI22_26715 [lpxA] activates KDO2-lipid A.

[Genes]
* AI22_13960: sensor histidine kinase [K07637; EC 2.7.13.3]
* AI22_13955: transcriptional regulator [K07660]
* AI22_17015: ATPase [K18072; EC 2.7.13.3]
* AI22_17020: transcriptional regulator [K18073]
* AI22_26245: UDP-4-amino-4-deoxy-L-arabinose-oxoglutarate aminotransferase [K07806; EC 2.6.1.87]
* AI22_26250: UDP phosphate 4-deoxy-4-formamido-L-arabinose transferase [K10012; EC 2.4.2.53]
* AI22_26255: bifunctional UDP-glucuronic acid decarboxylase/UDP-4-amino-4-deoxy-L-arabinose formyltransferase [K10011; EC 2.1.2.13, 1.1.1.305]
* AI22_26260: 4-deoxy-4-formamido-L-arabinose-phospho-UDP deformylase [K13014; EC 3.5.1.-]
* AI22_26265: 4-amino-4-deoxy-L-arabinose transferase [K07264; EC 2.4.2.43]
* AI22_26270: 4-amino-4-deoxy-L-arabinose-phospho-UDP flippase subunit E [K12962]
* AI22_26275: 4-amino-4-deoxy-L-arabinose-phospho-UDP flippase subunit F [K12963]
* AI22_17935: membrane protein [K03760; EC 2.7.8.43]
* AI22_25090: membrane-associated, metal-dependent hydrolase [K03760; EC 2.7.8.43]
* AI22_27120: peptidase M4 [K01399; EC 3.4.24.26]
* AI22_14295: serine 3-dehydrogenase [K01406; EC 3.4.24.40]
* AI22_24525: chemotaxis protein CheY [K07662]
* AI22_07150: N-acetylmuramoyl-L-alanine amidase [K01448; EC 3.5.1.28]
* AI22_04100: N-acetylmuramoyl-L-alanine amidase [K01448; EC 3.5.1.28]
* AI22_11330: serine peptidase [K04771; EC 3.4.21.107]
* AI22_04350: thiol:disulfide interchange protein [K03673; EC 1.8.4.15]
* AI22_24640: peptidyl-prolyl cis-trans isomerase [K03767; EC 5.2.1.8]
* AI22_10290: RND transporter [K03585]
* AI22_01745: hemolysin D [K03585]
* AI22_10285: acriflavine resistance protein B [K18138]
* AI22_01740: multidrug transporter [K18138]
* AI22_07015: channel protein TolC [K12340]
* AI22_29515: membrane protein [K12340]
* AI22_09155: membrane protein [K12340]
* AI22_26715: UDP-N-acetylglucosamine acyltransferase [K00677; EC 2.3.1.129]
* AI22_12115: membrane protein [K14205; EC 2.3.2.3]

The pathway described above: Cationic antimicrobial peptide (CAMP) resistance - Pseudomonas aeruginosa YL84
KEGG pathway paeg01503
Class: Human Diseases > Drug resistance: antimicrobial

Cationic antimicrobial peptides (CAMPs) play an important role in host defense against microbial infection and are key components of the innate immune response. These are found among all classes of life ranging from prokaryotes to humans. In addition to the natural peptides, thousands of synthetic variants have been produced. CAMPs weaken the integrity of the bacterial inner and outer membranes and subsequently kill bacterial cells. On the other hand, bacteria have developed a number of mechanisms against CAMPs. These resistance mechanisms include decreased affinity to CAMPs by substitution of anionic cell surface constituents with cationic molecules; biosynthesis and crosslinking of cell envelope components; external trapping mechanisms that bind or neutralize the CAMPs by direct secretion of proteins, or the release of CAMPs binding molecules from the host cell surface; membrane efflux pumps; and production of peptidases.
